AAA028G02_SEED_model (joshamilton/Hamilton_acI_2017): Propanoate metabolism
Organism: an organism or community that the file does not name
3 reactions and 1 gene.
The model file names no subsystems; reactions are grouped by the subsystem or pathway that their identifiers have in BiGG, VMH, KEGG or MetaCyc, so a group may be only a fragment of its pathway.

1. Propinol adenylate:CoA ligase (AMP-forming) (rxn00675_c0), EC 6.2.1.17
   CoA + Propionyladenylate -> Propionyl-CoA + AMP  (cytosol_0)
   Genes: AAA028G02_CDS_2005

2. Propanoate:CoA ligase (ADP-forming) (rxn00669_c0), EC 6.2.1.13
   ATP + Propionate + CoA <-> Propionyl-CoA + Phosphate + ADP  (cytosol_0)
   Genes: unknown gene and AAA028G02_CDS_2005

3. Propanoate:CoA ligase (AMP-forming) (rxn00986_c0), EC 6.2.1.17
   PPi + Propionyladenylate -> H+ + ATP + Propionate  (cytosol_0)
   Genes: AAA028G02_CDS_2005